AGORA2 Escherichia coli EC1856: Flavonoid, isoflavonoid, and polyphenol metabolism
Organism: Escherichia coli EC1856
24 reactions and 21 genes.

reaction | equation | compartment | EC | gene rule | PMID
AMZMT: S-Adenosyl-L-methionine:zymosterol C-methyltransferase | S-Adenosyl-L-methionine + zymosterol <-> S-Adenosyl-L-homocysteine + Fecosterol + H+ | cytosol | - | WP_000816232.1 or ECEC1856_RS08465 | -
CARTNLMT: S-Adenosyl-L-methionine: Cycloartenol Methyltransferase | S-Adenosyl-L-methionine + Cycloartenol <-> 24-Methylenecycloartanol + S-Adenosyl-L-homocysteine + H+ | cytosol | - | WP_000816232.1 or ECEC1856_RS08465 | -
CCLYSMT: S-Adenosyl-L-methionine:cytochrome-c-L-lysine N6-methyltransferase | Protein N6,N6-dimethyl-L-lysine + S-Adenosyl-L-methionine <-> Protein N6,N6,N6-trimethyl-L-lysine + S-Adenosyl-L-homocysteine | cytosol | - | ECEC1856_RS11545 | -
CLYSMT: S-Adenosyl-L-methionine:calmodulin-L-lysine N6-methyltransferase | S-Adenosyl-L-methionine + Calmodulin L-lysine <-> S-Adenosyl-L-homocysteine + Calmodulin N6-methyl-L-lysine + H+ | cytosol | - | ECEC1856_RS11545 | -
MDHHTMT: S-adenosyl-L-methionine:16-methoxy-2,3-dihydro-3-hydroxytabersonine N-methyltransferase | 16-Methoxy-2,3-dihydro-3-hydroxytabersonine + S-Adenosyl-L-methionine <-> S-Adenosyl-L-homocysteine + Deacetoxyvindoline + H+ | cytosol | - | ECEC1856_RS24695 or WP_000805473.1 | -
SMTHFMT: S-Adenosyl-L-methionine:5,7,4-trihydroxyflavone 4-O-methyltransferase | S-Adenosyl-L-methionine + Apigenin <-> Acacetin + S-Adenosyl-L-homocysteine + H+ | cytosol | - | ECEC1856_RS15195 or WP_000098902.1 | -
HCCOAHCLT: hydroxycinnamoyl-CoA:anthocyanidin 3,5-diglucoside 5-O-glucoside-6-O-hydroxycinnamoyltransferase | Caffeoyl-CoA + Pelargonidin 3,5-di-beta-D-glucoside <-> CoA + H+ + Pelargonidin 3-glucoside 5-caffeoylglucoside | cytosol | - | ECEC1856_RS03735 | -
HCCOAHCMLT: hydroxycinnamoyl-CoA:anthocyanidin 3,5-diglucoside 5-O-glucoside-6-O-hydroxycinnamoyltransferase | Caffeoyl-CoA + Delphinidin 3,5-diglucoside <-> CoA + Delphinidin 3-glucoside 5-caffoyl-glucoside + H+ | cytosol | - | ECEC1856_RS03735 | -
HCCOAHCT: hydroxycinnamoyl-CoA:anthocyanidin 3,5-diglucoside 5-O-glucoside-6-O-hydroxycinnamoyltransferase | 4-coumaroyl-CoA(4-) + Pelargonidin 3,5-di-beta-D-glucoside <-> Pelargonidin 3-O-beta-D-glucoside 5-O-(6-coumaroyl-beta-D-glucoside) + CoA | cytosol | - | ECEC1856_RS03735 | -
HCLCOAHCT: hydroxycinnamoyl-CoA:anthocyanidin 3,5-diglucoside 5-O-glucoside-6-O-hydroxycinnamoyltransferase | 4-coumaroyl-CoA(4-) + Delphinidin 3,5-diglucoside <-> Delphinidin 3-O-beta-D-glucoside 5-O-(6-coumaroyl-beta-D-glucoside) + CoA | cytosol | - | ECEC1856_RS03735 | -
HCMLCOAHCLT: hydroxycinnamoyl-CoA:anthocyanidin 3,5-diglucoside 5-O-glucoside-6-O-hydroxycinnamoyltransferase | Caffeoyl-CoA + Cyanin <-> Cyanidin 3-glucoside 5-caffeoylglucoside + CoA + H+ | cytosol | - | ECEC1856_RS03735 | -
HCMLCOAHCT: hydroxycinnamoyl-CoA:anthocyanidin 3,5-diglucoside 5-O-glucoside-6-O-hydroxycinnamoyltransferase | 4-coumaroyl-CoA(4-) + Cyanin <-> Cyanidin 3-O-beta-D-glucoside 5-O-(6-coumaroyl-beta-D-glucoside) + CoA | cytosol | - | ECEC1856_RS03735 | -
KVTNHHL: Kievitone-hydrate hydro-lyase | Kievitone hydrate <-> H2O + Kievitone | cytosol | - | ECEC1856_RS17110 | -
MBFRLAAH: 4-Methylumbelliferyl-acetate acylhydrolase | 4-Methylumbelliferyl acetate + H2O <-> Acetate + H+ + Hymecromone | cytosol | - | ECEC1856_RS22835 or WP_000801803.1 | -
MCOAMT: Malonyl-CoA:anthranilate N-malonyltransferase | anthranilate + Malonyl-CoA <-> CoA + N-Malonylanthranilate | cytosol | - | ECEC1856_RS24550 or WP_001186649.1 | -
MNDLTOR: (R)-mandelate:NAD+ 2-oxidoreductase | NAD+ + (R)-Mandelate <-> Benzoylformate + H+ + NADH | cytosol | - | ECEC1856_RS05580 or WP_000799956.1 | -
OCL: Orsellinate carboxy-lyase | H+ + Orsellinate <-> CO2 + Orcinol | cytosol | - | WP_000863205.1 | -
QRCTNOR: quercetin:oxygen 2,3-oxidoreductase (decyclizing) | O2 + Quercetin <-> 2-Protocatechoylphloroglucinolcarboxylate + carbon monoxide | cytosol | - | WP_000639806.1 | -
RCTRNLOR: (R)-(+)-Citronellal:NAD+ Oxidoreductase | H2O + NAD+ + (R)-(+)-Citronellal <-> Citronellate + 2 H+ + NADH | cytosol | - | WP_000799956.1 or ECEC1856_RS05580 | -
SCTRNLOR: (S)-(-)-Citronellal:NAD+ Oxidoreductase | H2O + NAD+ + (S)-3,7-Dimethyloct-6-enal <-> Citronellate + 2 H+ + NADH | cytosol | - | ECEC1856_RS05580 or WP_000799956.1 | -
TMCOR: thiomorpholine-3-carboxylate:NADP+ 5,6-oxidoreductase | NADP+ + Thiomorpholine 3-carboxylate <-> 3,4-Dehydrothiomorpholine-3-carboxylate + H+ + NADPH | cytosol | - | WP_001028088.1 or ECEC1856_RS20380 | -
TMRPNCOR: thiomorpholine-3-carboxylate:NAD+ 5,6-oxidoreductase | NAD+ + Thiomorpholine 3-carboxylate <-> 3,4-Dehydrothiomorpholine-3-carboxylate + H+ + NADH | cytosol | - | WP_001028088.1 or ECEC1856_RS20380 | -
VXNTHNNI: violaxanthin-neoxanthin isomerase (epoxide-opening) | Violaxanthin <-> Neoxanthin | cytosol | - | ECEC1856_RS00460 or ECEC1856_RS21540 | -
VXTHNNXI: violaxanthin-neoxanthin isomerase (epoxide-opening) | 9-cis-Neoxanthin <-> 9-cis-Violaxanthin | cytosol | - | ECEC1856_RS00460 or ECEC1856_RS21540 | -

Genes: WP_000816232.1, ECEC1856_RS08465, ECEC1856_RS11545, ECEC1856_RS03735, ECEC1856_RS17110, ECEC1856_RS22835, WP_000801803.1, ECEC1856_RS24550, WP_001186649.1, ECEC1856_RS24695, WP_000805473.1, ECEC1856_RS05580, WP_000799956.1, WP_000863205.1, WP_000639806.1, ECEC1856_RS15195, WP_000098902.1, WP_001028088.1, ECEC1856_RS20380, ECEC1856_RS00460, ECEC1856_RS21540